modelJoint_HS_ALL_c400 (opencobra/cobratoolbox): Inorganic Ion Transport and Metabolism (part 3 of 3)
Organism: Bacteroides thetaiotaomicron VPI-5482
514 reactions and 368 genes.

- ESenter + ESfe3 → ESfeenter in the extracellular space. enterobactin Fe(III) binding (spontaneous), spontaneous (no gene).
- ESfeoxaun [compartment p] + ESh [compartment p] → ESfeoxaun [extracellular space] + ESh [cytosol]. ferroxamine (minus Fe3) secretion (to extracellular), encoded by NONE.
- ESfe3 + ESfeoxaun → ESfeoxam in the extracellular space. ferroxamine Fe3-loading reaction (spontaneous), spontaneous (no gene).
- ESfeoxaun [cytosol] + ESh [compartment p] → ESfeoxaun [compartment p] + ESh [cytosol]. ferroxamine (minus Fe3) secretion (to periplasm), encoded by NONE.
- ESh [compartment p] + EShg2 [cytosol] → ESh [cytosol] + EShg2 [compartment p]. mercury (Hg+2) transport out via proton antiport (periplasm), encoded by ECs4840.
- ESh [compartment p] + ESk [compartment p] → ESh [cytosol] + ESk [cytosol]. potassium transport in via proton symport (periplasm), encoded by (ECs1750) or (ECs4689) or (ECs1868 and ECs4155 and ECs4777).
- ESh [compartment p] + ESk [cytosol] → ESh [cytosol] + ESk [compartment p]. potassium transport out via proton antiport (periplasm), encoded by (ECs1721) or (ECs0922) or (ECs4201) or (ECs0050).
- ESatp [cytosol] + ESh2o [cytosol] + ESk [compartment p] → ESadp [cytosol] + ESh [cytosol] + ESk [cytosol] + ESpi [cytosol]. Potassium ABC transporter (periplasm), encoded by ECs0724 and ECs0725 and ECs0726.
- ESh [compartment p] + ESmn2 [cytosol] → ESh [cytosol] + ESmn2 [compartment p]. manganese (Mn+2) transport out via proton antiport (periplasm), encoded by (ECs4840) or (ECs0780).
- ESmn2 [compartment p] → ESmn2 [cytosol]. manganese transport in via permease (no H+), encoded by ECs3928.
- ESh [compartment p] + ESni2 [cytosol] → ESh [cytosol] + ESni2 [compartment p]. nickle (Ni+2) transport out via proton antiport (periplasm), encoded by (ECs4840) or (ECs0780).
- ESni2 [compartment p] → ESni2 [cytosol]. nickel (+2) transport in via permease (no H+), encoded by ECs4746.
- ESatp [cytosol] + ESh2o [cytosol] + ESni2 [cytosol] → ESadp [cytosol] + ESh [cytosol] + ESni2 [compartment p] + ESpi [cytosol]. Nickle (Ni+2) ABC transporter (periplasm), encoded by ECs4318.
- ESatp [cytosol] + ESh2o [cytosol] + ESni2 [compartment p] → ESadp [cytosol] + ESh [cytosol] + ESni2 [cytosol] + ESpi [cytosol]. nickel transport via ABC system (uptake, periplasm), encoded by (ECs4343 and ECs4344 and ECs4345 and ECs4346 and ECs4347) or (ECs5219).
- ESh [compartment p] + ESzn2 [cytosol] → ESh [cytosol] + ESzn2 [compartment p]. zinc (Zn+2) transport out via proton antiport (periplasm), encoded by (ECs0780) or (ECs4840).
- ESzn2 [compartment p] → ESzn2 [cytosol]. zinc transport in via permease (no H+), encoded by ECs3928.
- ESatp [cytosol] + ESh2o [cytosol] + ESzn2 [cytosol] → ESadp [cytosol] + ESh [cytosol] + ESpi [cytosol] + ESzn2 [compartment p]. Zinc (Zn+2) ABC transporter (periplasm), encoded by ECs4318.
- ESatp [cytosol] + ESh2o [cytosol] + ESzn2 [compartment p] → ESadp [cytosol] + ESh [cytosol] + ESpi [cytosol] + ESzn2 [cytosol]. zinc (Zn+2) transport via ABC system (periplasm), encoded by ECs2567 and ECs2568 and ECs2569.
- ESarbtn + ESfe3 → ESarbtn_fe3 in the extracellular space. aerobactin Fe-loading reaction (spontaneous), spontaneous (no gene).
- 2 ESarbtn_fe3 + ESfadh2 → 2 ESarbtn + ESfad + 2 ESfe2 + 2 ESh in the cytosol. aerobactin reductase, encoded by NONE.
- 2 ESarbtn_fe3 + ESfmnh2 → 2 ESarbtn + 2 ESfe2 + ESfmn + 2 ESh in the cytosol. aerobactin reductase, encoded by NONE.
- 2 ESarbtn_fe3 + ESrbflvrd → 2 ESarbtn + 2 ESfe2 + 2 ESh + ESribflv in the cytosol. aerobactin reductase, encoded by NONE.
- ESaso4 + 2 ESgthrd → ESaso3 + ESgthox + ESh2o in the cytosol. arsenate reductase, encoded by ECs1442 and ECs4375.
- ESatp [cytosol] + EScu [cytosol] + ESh2o [cytosol] → ESadp [cytosol] + EScu [compartment p] + ESh [cytosol] + ESpi [cytosol]. Copper (Cu +1) ABC transporter (periplasm), encoded by ECs3995.
- ESenter + 3 ESh2o → 3 ES23dhbzs + 3 ESh in the cytosol. Enterochelin Esterase, encoded by ECs4258.
- ESfeenter + 3 ESh2o → 3 ES23dhbzs + ESfe3 + 3 ESh in the cytosol. Enterochelin Esterase (Fe containing), encoded by ECs4258.
- ESatp [cytosol] + ESfe3dhbzs [compartment p] + ESh2o [cytosol] → ESadp [cytosol] + ESfe3dhbzs [cytosol] + ESh [cytosol] + ESpi [cytosol]. ferric 2,3-dihydroxybenzoylserine transport via ABC system (periplasm), encoded by ECs0627 and ECs0628 and ECs0629 and ECs0631.
- ESfe3dhbzs → ES23dhbzs + ESfe3 in the cytosol. release of Fe(III) from ferric 2,3-dihydroxybenzoylserine, encoded by NONE.
- ESatp [cytosol] + ESfe3hox [compartment p] + ESh2o [cytosol] → ESadp [cytosol] + ESfe3hox [cytosol] + ESh [cytosol] + ESpi [cytosol]. ferric-dicitrate transport via ABC system (periplasm), encoded by ECs0155 and ECs0156 and ECs0157.
- ESfadh2 + 2 ESfe3hox → ESfad + 2 ESfe2 + 2 ESfe3hox_un + 2 ESh in the cytosol. Fe(III)hydroxamate reductase, encoded by NONE.
- 2 ESfe3hox + ESfmnh2 → 2 ESfe2 + 2 ESfe3hox_un + ESfmn + 2 ESh in the cytosol. Fe(III)hydroxamate reductase, encoded by NONE.
- 2 ESfe3hox + ESrbflvrd → 2 ESfe2 + 2 ESfe3hox_un + 2 ESh + ESribflv in the cytosol. Fe(III)hydroxamate reductase, encoded by NONE.
- ESatp [cytosol] + ESfecrm [compartment p] + ESh2o [cytosol] → ESadp [cytosol] + ESfecrm [cytosol] + ESh [cytosol] + ESpi [cytosol]. ferrichrome transport via ABC system (periplasm), encoded by ECs0155 and ECs0156 and ECs0157.
- ESfadh2 + 2 ESfecrm → ESfad + 2 ESfe2 + 2 ESfecrun + 2 ESh in the cytosol. Ferrichrome reductase, encoded by NONE.
- 2 ESfecrm + ESfmnh2 → 2 ESfe2 + 2 ESfecrun + ESfmn + 2 ESh in the cytosol. Ferrichrome reductase, encoded by NONE.
- 2 ESfecrm + ESrbflvrd → 2 ESfe2 + 2 ESfecrun + 2 ESh + ESribflv in the cytosol. Ferrichrome reductase, encoded by NONE.
- ESatp [cytosol] + ESfeenter [compartment p] + ESh2o [cytosol] → ESadp [cytosol] + ESfeenter [cytosol] + ESh [cytosol] + ESpi [cytosol]. Fe-enterobactin transport via ABC system (periplasm), encoded by ECs0627 and ECs0628 and ECs0629 and ECs0631.
- ESfadh2 + 2 ESfeenter → 2 ESenter + ESfad + 2 ESfe2 + 2 ESh in the cytosol. Fe-enterobactin reduction (Fe(III)-unloading), encoded by NONE.
- 2 ESfeenter + ESfmnh2 → 2 ESenter + 2 ESfe2 + ESfmn + 2 ESh in the cytosol. Fe-enterobactin reduction (Fe(III)-unloading), encoded by NONE.
- 2 ESfeenter + ESrbflvrd → 2 ESenter + 2 ESfe2 + 2 ESh + ESribflv in the cytosol. Fe-enterobactin reduction (Fe(III)-unloading), encoded by NONE.
- ESatp [cytosol] + ESfeoxam [compartment p] + ESh2o [cytosol] → ESadp [cytosol] + ESfeoxam [cytosol] + ESh [cytosol] + ESpi [cytosol]. ferroxamine transport via ABC system (periplasm), encoded by ECs0155 and ECs0156 and ECs0157.
- ESfadh2 + 2 ESfeoxam → ESfad + 2 ESfe2 + 2 ESfeoxaun + 2 ESh in the cytosol. ferroxamine reductase, encoded by NONE.
- 2 ESfeoxam + ESfmnh2 → 2 ESfe2 + 2 ESfeoxaun + ESfmn + 2 ESh in the cytosol. ferroxamine reductase, encoded by NONE.
- 2 ESfeoxam + ESrbflvrd → 2 ESfe2 + 2 ESfeoxaun + 2 ESh + ESribflv in the cytosol. ferroxamine reductase, encoded by NONE.
- ESatp [cytosol] + ESh2o [cytosol] + EShg2 [cytosol] → ESadp [cytosol] + ESh [cytosol] + EShg2 [compartment p] + ESpi [cytosol]. Mercury (Hg+2) ABC transporter (periplasm), encoded by ECs4318.
- ESatp [cytosol] + ESh2o [cytosol] + ESmg2 [compartment p] → ESadp [cytosol] + ESh [cytosol] + ESmg2 [cytosol] + ESpi [cytosol]. Magnesium (Mg+2) ABC transporter (ubtake, periplasm), encoded by ECs5219.
- ESatp [cytosol] + ESh2o [cytosol] + ESmobd [compartment p] → ESadp [cytosol] + ESh [cytosol] + ESmobd [cytosol] + ESpi [cytosol]. molybdate transport via ABC system (periplasm), encoded by (ECs0791 and ECs0792 and ECs0793) or (ECs3293 and ECs3294 and ECs3295 and ECs4842) or (ECs3293 and ECs3294 and ECs3295 and ECs3296).
- ESatp [cytosol] + ESh2o [cytosol] + ESpi [compartment p] → ESadp [cytosol] + ESh [cytosol] + 2 ESpi [cytosol]. phosphate transport via ABC system (uptake, periplasm), encoded by ECs4661 and ECs4662 and ECs4663 and ECs4664.
- ESatp [cytosol] + ESh2o [cytosol] + ESso4 [compartment p] → ESadp [cytosol] + ESh [cytosol] + ESpi [cytosol] + ESso4 [cytosol]. sulfate transport via ABC system (periplasm), encoded by (ECs3293 and ECs3294 and ECs3295 and ECs3296) or (ECs0791 and ECs0792 and ECs0793) or (ECs3293 and ECs3294 and ECs3295 and ECs4842).
- ESatp [cytosol] + ESh2o [cytosol] + EStsul [compartment p] → ESadp [cytosol] + ESh [cytosol] + ESpi [cytosol] + EStsul [cytosol]. thiosulfate transport via ABC system (periplasm), encoded by (ECs3293 and ECs3294 and ECs3295 and ECs3296) or (ECs3293 and ECs3294 and ECs3295 and ECs4842).
- ESatp [cytosol] + ESh2o [cytosol] + EStungs [compartment p] → ESadp [cytosol] + ESh [cytosol] + ESpi [cytosol] + EStungs [cytosol]. tungstate transport via ABC system (periplasm), encoded by ECs0791 and ECs0792 and ECs0793.
- 2 EScpgn + ESfadh2 → 2 EScpgn_un + ESfad + 2 ESfe2 + 2 ESh in the cytosol. coprogen(Fe(III)) reductase, encoded by NONE.
- 2 EScpgn + ESfmnh2 → 2 EScpgn_un + 2 ESfe2 + ESfmn + 2 ESh in the cytosol. coprogen(Fe(III)) reductase, encoded by NONE.
- 2 EScpgn + ESrbflvrd → 2 EScpgn_un + 2 ESfe2 + 2 ESh + ESribflv in the cytosol. coprogen(Fe(III)) reductase, encoded by NONE.
- EScyan + EStsul → ESh + ESso3 + EStcynt in the compartment p. Cyanide sulfurtransferase (periplasmic), encoded by ECs4772.
- ESmg2 [compartment p] → ESmg2 [cytosol]. magnesium (+2) transport in via diffusion, encoded by ECs4746.
- ESn2o [compartment p] ⇌ ESn2o [cytosol]. nitrious oxide transport (diffusion), spontaneous (no gene).
- ESnh4 [compartment p] ⇌ ESnh4 [cytosol]. ammonia reversible transport (periplasm), encoded by (ECs0505) or (spontaneous).
- ESno [compartment p] ⇌ ESno [cytosol]. NO transport (diffusion), spontaneous (no gene).
- ESo2 [compartment p] ⇌ ESo2 [cytosol]. o2 transport via diffusion (periplasm), spontaneous (no gene).
- ESfmnh2 + ESisetac + ESo2 → ESfmn + ESgcald + ESh + ESh2o + ESso3 in the cytosol. FMNH2-dependent monooxygenase, encoded by ECs4603.
- ESfmnh2 + ESmso3 + ESo2 → ESfald + ESfmn + ESh + ESh2o + ESso3 in the cytosol. FMNH2-dependent monooxygenase (methanesulfonate), encoded by ECs4620.
- ESethso3 + ESfmnh2 + ESo2 → ESacald + ESfmn + ESh + ESh2o + ESso3 in the cytosol. FMNH2-dependent monooxygenase (ethanesulfonate), encoded by ECs4632.
- ESbutso3 + ESfmnh2 + ESo2 → ESbtal + ESfmn + ESh + ESh2o + ESso3 in the cytosol. FMNH2-dependent monooxygenase (butanesulfonate), encoded by ECs4645.
- ESfmnh2 + ESo2 + ESsulfac → ESfmn + ESglx + ESh + ESh2o + ESso3 in the cytosol. FMNH2-dependent monooxygenase (sulfoacetate), encoded by ECs4652.
- ESh2s + 2 ESo2 → 2 ESh + ESso4 in the cytosol. Hydrogen sulfide oxidation, encoded by NONE.
- ESso2 [compartment p] ⇌ ESso2 [cytosol]. SO2 transport via diffusion (periplasm), spontaneous (no gene).
- EEag [cytosol] + EEh [extracellular space] → EEag [extracellular space] + EEh [cytosol]. silver transport out via proton antiport, encoded by Z0711 and Z0712 and Z0713 and Z0714.
- 2 EEcl [compartment p] + EEh [cytosol] → 2 EEcl [cytosol] + EEh [compartment p]. chloride transport out via proton antiport (2:1) (periplasm), encoded by (Z2583) or (Z0166).
- EEarbtn [cytosol] + EEh [compartment p] → EEarbtn [compartment p] + EEh [cytosol]. aerobactin secretion (to periplasm), encoded by NONE.
- 2 EEh [cytosol] + EEmg2 [compartment p] ⇌ 2 EEh [compartment p] + EEmg2 [cytosol]. magnesium (Mg+2) transport in/out via proton antiport (periplasm), encoded by NONE.
- EEca2 [cytosol] + EEh [compartment p] → EEca2 [compartment p] + EEh [cytosol]. calcium (Ca+2) transport out via proton antiport (periplasm), encoded by Z1991.
- EEca2 [cytosol] + EEna1 [compartment p] ⇌ EEca2 [compartment p] + EEna1 [cytosol]. calcium / sodium antiporter (1:1), encoded by Z4559.
- EEh [compartment p] + EEna1 [cytosol] → EEh [cytosol] + EEna1 [compartment p]. sodium transport out via proton antiport (cytoplasm to periplasm), encoded by (Z1069) or (Z1991).
- EEh [compartment p] + EEno2 [compartment p] ⇌ EEh [cytosol] + EEno2 [cytosol]. nitrite transport in via proton symport, reversible (periplasm), encoded by (Z4728) or (Z2000).
- EEh [compartment p] + EEpi [compartment p] ⇌ EEh [cytosol] + EEpi [cytosol]. phosphate reversible transport via symport (periplasm), encoded by Z4893.
- EEno2 [cytosol] + EEno3 [compartment p] → EEno2 [compartment p] + EEno3 [cytosol]. nitrate transport in via nitrite antiport (periplasm), encoded by (Z2000) or (Z2243).
- 3 EEh [compartment p] + 2 EEna1 [cytosol] → 3 EEh [cytosol] + 2 EEna1 [compartment p]. sodium proton antiporter (H:NA is 1.5) (periplasm), encoded by Z1949.
- 2 EEh [compartment p] + EEna1 [cytosol] → 2 EEh [cytosol] + EEna1 [compartment p]. sodium proton antiporter (H:NA is 2) (periplasm), encoded by Z0018.
- EEcd2 [cytosol] + EEh [compartment p] → EEcd2 [compartment p] + EEh [cytosol]. cadmium (Cd+2) transport out via proton antiport (periplasm), encoded by (Z0922) or (Z5459).
- EEcd2 [compartment p] → EEcd2 [cytosol]. cadmium (+2) transport in via permease (no H+), encoded by Z4397.
- EEatp [cytosol] + EEcd2 [cytosol] + EEh2o [cytosol] → EEadp [cytosol] + EEcd2 [compartment p] + EEh [cytosol] + EEpi [cytosol]. Cadmium (Cd+2) ABC transporter (periplasm), encoded by Z4843.
- EEcobalt2 [cytosol] + EEh [compartment p] → EEcobalt2 [compartment p] + EEh [cytosol]. cobalt (Co+2) transport out via proton antiport (periplasm), encoded by (Z5459) or (Z0922).
- EEcobalt2 [compartment p] → EEcobalt2 [cytosol]. cobalt transport in via permease (no H+), encoded by (Z4397) or (Z5333).
- EEatp [cytosol] + EEcobalt2 [cytosol] + EEh2o [cytosol] → EEadp [cytosol] + EEcobalt2 [compartment p] + EEh [cytosol] + EEpi [cytosol]. Cobalt (Co+2) ABC transporter (periplasm), encoded by Z4843.
- EEcpgn_un [compartment p] + EEh [compartment p] → EEcpgn_un [extracellular space] + EEh [cytosol]. coprogen unloaded secretion (extracellular), encoded by NONE.
- EEcpgn_un + EEfe3 → EEcpgn in the extracellular space. coprogen Fe-loading reaction (spontaneaous), spontaneous (no gene).
- EEcpgn_un [cytosol] + EEh [compartment p] → EEcpgn_un [compartment p] + EEh [cytosol]. coprogen unloaded secretion, encoded by NONE.
- 4 EEcu + 4 EEh + EEo2 → 4 EEcu2 + 2 EEh2o in the compartment p. Cuprous Oxidase (Cu+1), encoded by Z0133.
- EEcu2 [compartment p] → EEcu2 [cytosol]. copper transport in via permease (no H+), encoded by Z4397.
- EEatp [cytosol] + EEcu2 [cytosol] + EEh2o [cytosol] → EEadp [cytosol] + EEcu2 [compartment p] + EEh [cytosol] + EEpi [cytosol]. Copper (Cu+2) ABC transporter (periplasm), encoded by Z4843.
- EEfe2 [compartment p] + EEh [compartment p] → EEfe2 [cytosol] + EEh [cytosol]. iron (II) transport in via proton symport (periplasm), encoded by Z3658.
- EEfe2 [cytosol] + EEh [compartment p] → EEfe2 [compartment p] + EEh [cytosol]. iron (Fe+2) transport out via proton antiport (periplasm), encoded by Z5459.
- EEatp [cytosol] + EEfe2 [compartment p] + EEh2o [cytosol] → EEadp [cytosol] + EEfe2 [cytosol] + EEh [cytosol] + EEpi [cytosol]. iron (II) transport via ABC system (periplasm), encoded by (Z4764) or (Z4763).
- EEfe2 [compartment p] → EEfe2 [cytosol]. iron (+2) transport in via permease (no H+), encoded by Z4397.
- 4 EEfe2 + 4 EEh + EEo2 → 4 EEfe3 + 2 EEh2o in the compartment p. ferroxidase, encoded by Z0133.
- EEatp [cytosol] + EEfe3 [compartment p] + EEh2o [cytosol] → EEadp [cytosol] + EEfe3 [cytosol] + EEh [cytosol] + EEpi [cytosol]. iron (III) transport via ABC system (periplasm to cytoplasm), encoded by NONE.
- EEfe3hox_un [cytosol] + EEh [compartment p] → EEfe3hox_un [compartment p] + EEh [cytosol]. Fe(III)hydroxamate unloaded secretion, encoded by NONE.
- EEfe3hox_un [compartment p] + EEh [compartment p] → EEfe3hox_un [extracellular space] + EEh [cytosol]. Fe(III)hydroxamate unloaded secretion (extracellular), encoded by NONE.
- EEfe3 + EEfe3hox_un → EEfe3hox in the extracellular space. Fe(III) hydroxamate Fe-loading reaction (spontaneaous), spontaneous (no gene).
- EEfecrun [compartment p] + EEh [compartment p] → EEfecrun [extracellular space] + EEh [cytosol]. ferrichrome (minus Fe) secretion (to extracellular), encoded by NONE.
- EEfe3 + EEfecrun → EEfecrm in the extracellular space. ferrichrome Fe(III)-loading reaction (spontaneous), spontaneous (no gene).
- EEfecrun [cytosol] + EEh [compartment p] → EEfecrun [compartment p] + EEh [cytosol]. ferrichrome (minus Fe) secretion (to periplasm), encoded by NONE.
- EEenter [compartment p] + EEh [compartment p] → EEenter [extracellular space] + EEh [cytosol]. enterochelin transport (secretion periplasm), encoded by NONE.
- EEenter + EEfe3 → EEfeenter in the extracellular space. enterobactin Fe(III) binding (spontaneous), spontaneous (no gene).
- EEfeoxaun [compartment p] + EEh [compartment p] → EEfeoxaun [extracellular space] + EEh [cytosol]. ferroxamine (minus Fe3) secretion (to extracellular), encoded by NONE.
- EEfe3 + EEfeoxaun → EEfeoxam in the extracellular space. ferroxamine Fe3-loading reaction (spontaneous), spontaneous (no gene).
- EEfeoxaun [cytosol] + EEh [compartment p] → EEfeoxaun [compartment p] + EEh [cytosol]. ferroxamine (minus Fe3) secretion (to periplasm), encoded by NONE.
- EEh [compartment p] + EEhg2 [cytosol] → EEh [cytosol] + EEhg2 [compartment p]. mercury (Hg+2) transport out via proton antiport (periplasm), encoded by Z5459.
- EEh [compartment p] + EEk [compartment p] → EEh [cytosol] + EEk [cytosol]. potassium transport in via proton symport (periplasm), encoded by (Z2028) or (Z5248) or (Z2499 and Z4660 and Z5371).
- EEh [compartment p] + EEk [cytosol] → EEh [cytosol] + EEk [compartment p]. potassium transport out via proton antiport (periplasm), encoded by (Z1991) or (Z1069) or (Z4710) or (Z0053).
- EEatp [cytosol] + EEh2o [cytosol] + EEk [compartment p] → EEadp [cytosol] + EEh [cytosol] + EEk [cytosol] + EEpi [cytosol]. Potassium ABC transporter (periplasm), encoded by Z0843 and Z0844 and Z0845.
- EEh [compartment p] + EEmn2 [cytosol] → EEh [cytosol] + EEmn2 [compartment p]. manganese (Mn+2) transport out via proton antiport (periplasm), encoded by (Z5459) or (Z0922).
- EEmn2 [compartment p] → EEmn2 [cytosol]. manganese transport in via permease (no H+), encoded by Z4397.
- EEh [compartment p] + EEni2 [cytosol] → EEh [cytosol] + EEni2 [compartment p]. nickle (Ni+2) transport out via proton antiport (periplasm), encoded by (Z5459) or (Z0922).
- EEni2 [compartment p] → EEni2 [cytosol]. nickel (+2) transport in via permease (no H+), encoded by Z5333.
- EEatp [cytosol] + EEh2o [cytosol] + EEni2 [cytosol] → EEadp [cytosol] + EEh [cytosol] + EEni2 [compartment p] + EEpi [cytosol]. Nickle (Ni+2) ABC transporter (periplasm), encoded by Z4843.
- EEatp [cytosol] + EEh2o [cytosol] + EEni2 [compartment p] → EEadp [cytosol] + EEh [cytosol] + EEni2 [cytosol] + EEpi [cytosol]. nickel transport via ABC system (uptake, periplasm), encoded by (Z4868 and Z4869 and Z4870 and Z4871 and Z4872) or (Z5853).
- EEh [compartment p] + EEzn2 [cytosol] → EEh [cytosol] + EEzn2 [compartment p]. zinc (Zn+2) transport out via proton antiport (periplasm), encoded by (Z0922) or (Z5459).
- EEzn2 [compartment p] → EEzn2 [cytosol]. zinc transport in via permease (no H+), encoded by Z4397.
- EEatp [cytosol] + EEh2o [cytosol] + EEzn2 [cytosol] → EEadp [cytosol] + EEh [cytosol] + EEpi [cytosol] + EEzn2 [compartment p]. Zinc (Zn+2) ABC transporter (periplasm), encoded by Z4843.
- EEatp [cytosol] + EEh2o [cytosol] + EEzn2 [compartment p] → EEadp [cytosol] + EEh [cytosol] + EEpi [cytosol] + EEzn2 [cytosol]. zinc (Zn+2) transport via ABC system (periplasm), encoded by Z2909 and Z2910 and Z2911.
- EEarbtn + EEfe3 → EEarbtn_fe3 in the extracellular space. aerobactin Fe-loading reaction (spontaneous), spontaneous (no gene).
- 2 EEarbtn_fe3 + EEfadh2 → 2 EEarbtn + EEfad + 2 EEfe2 + 2 EEh in the cytosol. aerobactin reductase, encoded by NONE.
- 2 EEarbtn_fe3 + EEfmnh2 → 2 EEarbtn + 2 EEfe2 + EEfmn + 2 EEh in the cytosol. aerobactin reductase, encoded by NONE.
- 2 EEarbtn_fe3 + EErbflvrd → 2 EEarbtn + 2 EEfe2 + 2 EEh + EEribflv in the cytosol. aerobactin reductase, encoded by NONE.
- EEaso4 + 2 EEgthrd → EEaso3 + EEgthox + EEh2o in the cytosol. arsenate reductase, encoded by Z1701 and Z4905.
- EEatp [cytosol] + EEcu [cytosol] + EEh2o [cytosol] → EEadp [cytosol] + EEcu [compartment p] + EEh [cytosol] + EEpi [cytosol]. Copper (Cu +1) ABC transporter (periplasm), encoded by Z0604.
- EEenter + 3 EEh2o → 3 EE23dhbzs + 3 EEh in the cytosol. Enterochelin Esterase, encoded by Z0725.
- EEfeenter + 3 EEh2o → 3 EE23dhbzs + EEfe3 + 3 EEh in the cytosol. Enterochelin Esterase (Fe containing), encoded by Z0725.
- EEatp [cytosol] + EEfe3dhbzs [compartment p] + EEh2o [cytosol] → EEadp [cytosol] + EEfe3dhbzs [cytosol] + EEh [cytosol] + EEpi [cytosol]. ferric 2,3-dihydroxybenzoylserine transport via ABC system (periplasm), encoded by (Z0729 and Z0731 and Z0732 and Z0734) or (Z1964 and Z1965).
- EEfe3dhbzs → EE23dhbzs + EEfe3 in the cytosol. release of Fe(III) from ferric 2,3-dihydroxybenzoylserine, encoded by NONE.
- EEatp [cytosol] + EEfe3hox [compartment p] + EEh2o [cytosol] → EEadp [cytosol] + EEfe3hox [cytosol] + EEh [cytosol] + EEpi [cytosol]. ferric-dicitrate transport via ABC system (periplasm), encoded by Z0162 and Z0163 and Z0164.
- EEfadh2 + 2 EEfe3hox → EEfad + 2 EEfe2 + 2 EEfe3hox_un + 2 EEh in the cytosol. Fe(III)hydroxamate reductase, encoded by NONE.
- 2 EEfe3hox + EEfmnh2 → 2 EEfe2 + 2 EEfe3hox_un + EEfmn + 2 EEh in the cytosol. Fe(III)hydroxamate reductase, encoded by NONE.
- 2 EEfe3hox + EErbflvrd → 2 EEfe2 + 2 EEfe3hox_un + 2 EEh + EEribflv in the cytosol. Fe(III)hydroxamate reductase, encoded by NONE.
- EEatp [cytosol] + EEfecrm [compartment p] + EEh2o [cytosol] → EEadp [cytosol] + EEfecrm [cytosol] + EEh [cytosol] + EEpi [cytosol]. ferrichrome transport via ABC system (periplasm), encoded by Z0162 and Z0163 and Z0164.
- EEfadh2 + 2 EEfecrm → EEfad + 2 EEfe2 + 2 EEfecrun + 2 EEh in the cytosol. Ferrichrome reductase, encoded by NONE.
- 2 EEfecrm + EEfmnh2 → 2 EEfe2 + 2 EEfecrun + EEfmn + 2 EEh in the cytosol. Ferrichrome reductase, encoded by NONE.
- 2 EEfecrm + EErbflvrd → 2 EEfe2 + 2 EEfecrun + 2 EEh + EEribflv in the cytosol. Ferrichrome reductase, encoded by NONE.
- EEatp [cytosol] + EEfeenter [compartment p] + EEh2o [cytosol] → EEadp [cytosol] + EEfeenter [cytosol] + EEh [cytosol] + EEpi [cytosol]. Fe-enterobactin transport via ABC system (periplasm), encoded by Z0729 and Z0731 and Z0732 and Z0734.
- EEfadh2 + 2 EEfeenter → 2 EEenter + EEfad + 2 EEfe2 + 2 EEh in the cytosol. Fe-enterobactin reduction (Fe(III)-unloading), encoded by NONE.
- 2 EEfeenter + EEfmnh2 → 2 EEenter + 2 EEfe2 + EEfmn + 2 EEh in the cytosol. Fe-enterobactin reduction (Fe(III)-unloading), encoded by NONE.
- 2 EEfeenter + EErbflvrd → 2 EEenter + 2 EEfe2 + 2 EEh + EEribflv in the cytosol. Fe-enterobactin reduction (Fe(III)-unloading), encoded by NONE.
- EEatp [cytosol] + EEfeoxam [compartment p] + EEh2o [cytosol] → EEadp [cytosol] + EEfeoxam [cytosol] + EEh [cytosol] + EEpi [cytosol]. ferroxamine transport via ABC system (periplasm), encoded by Z0162 and Z0163 and Z0164.
- EEfadh2 + 2 EEfeoxam → EEfad + 2 EEfe2 + 2 EEfeoxaun + 2 EEh in the cytosol. ferroxamine reductase, encoded by NONE.
- 2 EEfeoxam + EEfmnh2 → 2 EEfe2 + 2 EEfeoxaun + EEfmn + 2 EEh in the cytosol. ferroxamine reductase, encoded by NONE.
- 2 EEfeoxam + EErbflvrd → 2 EEfe2 + 2 EEfeoxaun + 2 EEh + EEribflv in the cytosol. ferroxamine reductase, encoded by NONE.
- EEmal-L ⇌ EEfum + EEh2o in the cytosol. fumurate hydratase, no gene assigned.
- EEatp [cytosol] + EEh2o [cytosol] + EEhg2 [cytosol] → EEadp [cytosol] + EEh [cytosol] + EEhg2 [compartment p] + EEpi [cytosol]. Mercury (Hg+2) ABC transporter (periplasm), encoded by Z4843.
- EEatp [cytosol] + EEh2o [cytosol] + EEmg2 [compartment p] → EEadp [cytosol] + EEh [cytosol] + EEmg2 [cytosol] + EEpi [cytosol]. Magnesium (Mg+2) ABC transporter (ubtake, periplasm), encoded by Z5853.
- EEatp [cytosol] + EEh2o [cytosol] + EEmobd [compartment p] → EEadp [cytosol] + EEh [cytosol] + EEmobd [cytosol] + EEpi [cytosol]. molybdate transport via ABC system (periplasm), encoded by (Z0933 and Z0934 and Z0935) or (Z3687 and Z3688 and Z3689 and Z5462) or (Z3687 and Z3688 and Z3689 and Z3690).
- EEatp [cytosol] + EEh2o [cytosol] + EEpi [compartment p] → EEadp [cytosol] + EEh [cytosol] + 2 EEpi [cytosol]. phosphate transport via ABC system (uptake, periplasm), encoded by Z5216 and Z5217 and Z5218 and Z5219.
- EEatp [cytosol] + EEh2o [cytosol] + EEso4 [compartment p] → EEadp [cytosol] + EEh [cytosol] + EEpi [cytosol] + EEso4 [cytosol]. sulfate transport via ABC system (periplasm), encoded by (Z3687 and Z3688 and Z3689 and Z3690) or (Z0933 and Z0934 and Z0935) or (Z3687 and Z3688 and Z3689 and Z5462).
- EEatp [cytosol] + EEh2o [cytosol] + EEtsul [compartment p] → EEadp [cytosol] + EEh [cytosol] + EEpi [cytosol] + EEtsul [cytosol]. thiosulfate transport via ABC system (periplasm), encoded by (Z3687 and Z3688 and Z3689 and Z3690) or (Z3687 and Z3688 and Z3689 and Z5462).
- EEatp [cytosol] + EEh2o [cytosol] + EEtungs [compartment p] → EEadp [cytosol] + EEh [cytosol] + EEpi [cytosol] + EEtungs [cytosol]. tungstate transport via ABC system (periplasm), encoded by Z0933 and Z0934 and Z0935.
- 2 EEcpgn + EEfadh2 → 2 EEcpgn_un + EEfad + 2 EEfe2 + 2 EEh in the cytosol. coprogen(Fe(III)) reductase, encoded by NONE.
- 2 EEcpgn + EEfmnh2 → 2 EEcpgn_un + 2 EEfe2 + EEfmn + 2 EEh in the cytosol. coprogen(Fe(III)) reductase, encoded by NONE.
- 2 EEcpgn + EErbflvrd → 2 EEcpgn_un + 2 EEfe2 + 2 EEh + EEribflv in the cytosol. coprogen(Fe(III)) reductase, encoded by NONE.
- EEcyan + EEtsul → EEh + EEso3 + EEtcynt in the compartment p. Cyanide sulfurtransferase (periplasmic), encoded by Z2477.
- EEmg2 [compartment p] → EEmg2 [cytosol]. magnesium (+2) transport in via diffusion, encoded by Z5333.
- EEn2o [compartment p] ⇌ EEn2o [cytosol]. nitrious oxide transport (diffusion), spontaneous (no gene).
- EEnh4 [compartment p] ⇌ EEnh4 [cytosol]. ammonia reversible transport (periplasm), encoded by (Z0563) or (spontaneous).
- EEno [compartment p] ⇌ EEno [cytosol]. NO transport (diffusion), spontaneous (no gene).
- EEo2 [compartment p] ⇌ EEo2 [cytosol]. o2 transport via diffusion (periplasm), spontaneous (no gene).
- EEfmnh2 + EEisetac + EEo2 → EEfmn + EEgcald + EEh + EEh2o + EEso3 in the cytosol. FMNH2-dependent monooxygenase, encoded by Z1283.
- EEfmnh2 + EEmso3 + EEo2 → EEfald + EEfmn + EEh + EEh2o + EEso3 in the cytosol. FMNH2-dependent monooxygenase (methanesulfonate), encoded by Z1283.
- EEethso3 + EEfmnh2 + EEo2 → EEacald + EEfmn + EEh + EEh2o + EEso3 in the cytosol. FMNH2-dependent monooxygenase (ethanesulfonate), encoded by Z1283.
- EEbutso3 + EEfmnh2 + EEo2 → EEbtal + EEfmn + EEh + EEh2o + EEso3 in the cytosol. FMNH2-dependent monooxygenase (butanesulfonate), encoded by Z1283.
- EEfmnh2 + EEo2 + EEsulfac → EEfmn + EEglx + EEh + EEh2o + EEso3 in the cytosol. FMNH2-dependent monooxygenase (sulfoacetate), encoded by Z1283.
- EEh2s + 2 EEo2 → 2 EEh + EEso4 in the cytosol. Hydrogen sulfide oxidation, encoded by NONE.
- EEso2 [compartment p] ⇌ EEso2 [cytosol]. SO2 transport via diffusion (periplasm), spontaneous (no gene).